AGORA2 Escherichia coli P0299438 2: Glyoxylate and dicarboxylate metabolism
Organism: Escherichia coli P0299438 2
17 reactions and 25 genes.

1. Formate Dehydrogenase, EC 1.2.1.2
   Formate + Nicotinamide adenine dinucleotide → Carbon dioxide + Nicotinamide adenine dinucleotide - reduced  (cytosol)
   Genes: ECP02994382_RS06845 or (ECP02994382_RS06830 or ECP02994382_RS06835) or ECP02994382_RS06840 or ECP02994382_RS06980 or ECP02994382_RS20660 or ECP02994382_RS20650 or ECP02994382_RS20655 or ECP02994382_RS20670

2. Glycolaldehyde dehydrogenase, EC 1.2.1.21
   glycolaldehyde + Water + Nicotinamide adenine dinucleotide ⇌ glycolate + 2 proton + Nicotinamide adenine dinucleotide - reduced  (cytosol)
   Genes: ECP02994382_RS02545

3. Glycolate oxidase, EC 1.1.3.15
   glycolate + O2 → glyoxylate + Hydrogen peroxide  (cytosol)
   Genes: ECP02994382_RS15595 and unknown gene

4. glyoxalate carboligase, EC 4.1.1.47
   2 glyoxylate + proton → 2-Hydroxy-3-oxopropanoate + Carbon dioxide  (cytosol)
   Genes: ECP02994382_RS00775

5. hydroxypyruvate isomerase, EC 5.3.1.22
   3-hydroxypyruvate ⇌ 2-Hydroxy-3-oxopropanoate  (cytosol)
   Genes: ECP02994382_RS00780 or ECP02994382_RS14475

6. tartronate semialdehyde reductase irreversible
   2-Hydroxy-3-oxopropanoate + proton + Nicotinamide adenine dinucleotide - reduced → D-glycerate + Nicotinamide adenine dinucleotide  (cytosol)
   Genes: ECP02994382_RS16365 or ECP02994382_RS00785

7. tartronate semialdehyde reductase, NADP, EC 1.1.1.60
   2-Hydroxy-3-oxopropanoate + proton + Nicotinamide adenine dinucleotide phosphate - reduced ⇌ D-glycerate + Nicotinamide adenine dinucleotide phosphate  (cytosol)
   Genes: ECP02994382_RS16365 or ECP02994382_RS00785

8. Glyoxylate synthase, reversible, EC 2.3.3.9
   Coenzyme A + proton + L-malate ⇌ Acetyl-CoA + glyoxylate + Water  (cytosol)
   Genes: 1116152.3.3062_45.peg or 1116152.3.4181_44.peg

9. Glycolate oxidase, EC 1.1.3.15
   glycolate + Ubiquinone-8 → glyoxylate + Ubiquinol-8  (cytosol)
   Genes: ECP02994382_RS15585 and ECP02994382_RS15595 and ECP02994382_RS15590

10. Glycolate oxidase, EC 1.1.3.15
   glycolate + Menaquinone 8 → glyoxylate + Menaquinol 8  (cytosol)
   Genes: ECP02994382_RS15585 and ECP02994382_RS15595 and ECP02994382_RS15590

11. Glycolate oxidase, EC 1.1.3.15
   2-Demethylmenaquinone 8 + glycolate → 2-Demethylmenaquinol 8 + glyoxylate  (cytosol)
   Genes: ECP02994382_RS15590 and ECP02994382_RS15595 and ECP02994382_RS15585

12. lacaldehyde reductase (S-propane-1,2-diol forming), EC 1.1.1.77
   proton + (S)-lactaldehyde + Nicotinamide adenine dinucleotide - reduced ⇌ (S)-propane-1,2-diol + Nicotinamide adenine dinucleotide  (cytosol)
   Genes: ECP02994382_RS14775

13. Phosphoglycolate Phosphatase, EC 3.1.3.18
   2-phosphonatoglycolate(3-) + Water → glycolate + hydrogenphosphate  (cytosol)
   Genes: ECP02994382_RS17700

14. (R,R)-tartrate carboxy-lyase (D-glycerate-forming), irreversible
   proton + L-tartrate → Carbon dioxide + D-glycerate  (cytosol)
   Genes: ECP02994382_RS08380 and ECP02994382_RS08380

15. L(+)-tartrate dehydratase, EC 4.2.1.32
   L-tartrate → Water + Oxaloacetate  (cytosol)
   Genes: ECP02994382_RS16065 or ECP02994382_RS16060

16. tartrate dehydrogenase, EC 1.1.1.93
   Nicotinamide adenine dinucleotide + L-tartrate ⇌ proton + Nicotinamide adenine dinucleotide - reduced + Oxaloglycolate  (cytosol)
   Genes: ECP02994382_RS08380 and ECP02994382_RS08380

17. meso-Tartaric acid:NAD+ oxidoreductase, EC 1.1.1.93
   Nicotinamide adenine dinucleotide + meso-Tartrate ⇌ proton + Nicotinamide adenine dinucleotide - reduced + Oxaloglycolate  (cytosol)
   Genes: ECP02994382_RS08380 and ECP02994382_RS08380

Genes: ECP02994382_RS06845, ECP02994382_RS06830, ECP02994382_RS06835, ECP02994382_RS06840, ECP02994382_RS06980, ECP02994382_RS20660, ECP02994382_RS20650, ECP02994382_RS20655, ECP02994382_RS20670, ECP02994382_RS02545, ECP02994382_RS00775, 1116152.3.3062_45.peg, 1116152.3.4181_44.peg, ECP02994382_RS15595, ECP02994382_RS15585, ECP02994382_RS15590, ECP02994382_RS00780, ECP02994382_RS14475, ECP02994382_RS14775, ECP02994382_RS17700, ECP02994382_RS08380, ECP02994382_RS16065, ECP02994382_RS16060, ECP02994382_RS16365, ECP02994382_RS00785